Pathway: Starch and sucrose metabolism - Brevundimonas sp. GW460-12-10-14-LB2
KEGG pathway brg00500
Organism: Brevundimonas sp. GW460-12-10-14-LB2 (Prokaryotes > Bacteria > Alphaproteobacteria > Brevundimonas)
The steps and any description are KEGG's general ones. This genome's genes are matched to them by orthology.
Class: Metabolism > Carbohydrate metabolism

Reactions
* D-Glucose 1-phosphate => UDP-glucose. UTP + D-Glucose 1-phosphate <=> Diphosphate + UDP-glucose (R00289, EC 2.7.7.9). Catalysed by UTP--glucose-1-phosphate uridylyltransferase: A4249_14890.
* D-Glucose 1-phosphate <=> D-Glucose 6-phosphate (R08639, EC 5.4.2.2). Catalysed by phosphoglucomutase: A4249_00035; phosphomannomutase / phosphoglucomutase: A4249_13075.
* D-Glucose 6-phosphate <=> D-Fructose 6-phosphate (R00771, EC 5.3.1.9). Catalysed by glucose-6-phosphate isomerase: A4249_14590.
* UDP-glucose + D-Glucose 6-phosphate => alpha,alpha'-Trehalose 6-phosphate. UDP-glucose + alpha-D-Glucose 6-phosphate <=> UDP + alpha,alpha'-Trehalose 6-phosphate (R02737, EC 2.4.1.15). Catalysed by trehalose 6-phosphate synthase: A4249_12290.
* alpha,alpha'-Trehalose 6-phosphate => alpha,alpha-Trehalose. alpha,alpha'-Trehalose 6-phosphate + H2O <=> alpha,alpha-Trehalose + Orthophosphate (R02778, EC 3.1.3.12). Catalysed by trehalose 6-phosphate phosphatase: A4249_12300.
* Cellobiose => D-Glucose. Cellobiose + H2O <=> 2 D-Glucose (R00306, EC 3.2.1.21). Catalysed by beta-glucosidase: A4249_02035, A4249_16140.
* Cellodextrin => Cellobiose + D-Glucose. Cellodextrin + (n-2) H2O <=> (n-2) D-Glucose + Cellobiose (R02887, EC 3.2.1.21). Catalysed by beta-glucosidase: A4249_02035, A4249_16140.
* Starch => D-Glucose. Starch + H2O <=> D-Glucose + Starch (R01790, EC 3.2.1.3). Catalysed by glucoamylase: A4249_09985.
* Maltose => D-Glucose. Maltose + H2O <=> 2 D-Glucose (R00028, EC 3.2.1.20). Catalysed by alpha-glucosidase: A4249_09960, A4249_09970.
* Dextrin => D-Glucose. Dextrin + H2O <=> D-Glucose + Dextrin (R01791, EC 3.2.1.3). Catalysed by glucoamylase: A4249_09985.
* Sucrose => D-Glucose + D-Fructose. Sucrose + H2O <=> D-Fructose + D-Glucose (R00801, EC 3.2.1.20). Catalysed by alpha-glucosidase: A4249_09960, A4249_09970.
* beta-D-Glucoside => D-Glucose. beta-D-Glucoside + H2O <=> D-Glucose + ROH (R03527, EC 3.2.1.21). Catalysed by beta-glucosidase: A4249_02035, A4249_16140.
